new_model_add_4 (marichards/methanococcus), a genome-scale metabolic model of an organism or community that the file does not name: subsystems with one or two reactions
The model file names no subsystems; reactions are grouped by the subsystem or pathway that their identifiers have in BiGG, VMH, KEGG or MetaCyc, so a group may be only a fragment of its pathway.

- L-Lysine <-> L-beta-Lysine in the cytosol. L-Lysine 2,3-aminomutase (EC 5.4.3.2), encoded by fig|267377.1.peg.861.
Subsystem: Lysine degradation

- H2O + GTP -> H + Formate + 7_8-Dihydroneopterin_3'-triphosphate in the cytosol. GTP 7,8-8,9-dihydrolase (EC 3.5.4.16), encoded by fig|267377.1.peg.34.
- H + Farnesylfarnesylgeraniol + 1-4-Dihydroxy-2-naphthoate -> CO2 + PPi + 2-Demethylmenaquinol_8 in the cytosol. 1,4-dihydroxy-2-naphthoate octaprenyltransferase (EC 2.5.1.74), encoded by unknown gene.
Subsystem: superpathway of chorismate metabolism

- L-Alanine <-> D-Alanine in the cytosol. L-Alanine racemase (EC 5.1.1.1), encoded by fig|267377.1.peg.1512.
- ATP + 2 D-Alanine -> H + Phosphate + ADP + Ala-Ala in the cytosol. D-AlanineD-Alanine ligase (ADP-forming) (EC 6.3.2.4), encoded by unknown gene.
Subsystem: D-Alanine metabolism

- L-Glutamine + Glyceraldehyde3-phosphate + D-Ribulose5-phosphate -> 2 H + 3 H2O + Phosphate + L-Glutamate + Pyridoxal_phosphate in the cytosol. rxn05144, encoded by fig|267377.1.peg.103 or fig|267377.1.peg.1656.
Subsystem: Vitamin B6 metabolism

- NAD + Glycerol <-> H + NADH + D-Glyceraldehyde in the cytosol. Glycerol:NAD+ oxidoreductase (EC 1.1.1.-, 1.1.1.1, 1.1.1.21), encoded by fig|267377.1.peg.802.
- ATP + Glycerol -> ADP + Glycerol-3-phosphate in the cytosol. ATP:glycerol 3-phosphotransferase (EC 2.7.1.30), encoded by unknown gene.
Subsystem: Glycerolipid metabolism

- H + CoA + ATP + Acetoacetate -> PPi + AMP + Acetoacetyl-CoA in the cytosol. Acetoacetate:CoA ligase (AMP-forming) (EC 6.2.1.16), encoded by unknown gene and fig|267377.1.peg.566.
Subsystem: Butanoate metabolism

- Formate + NAD -> CO2 + NADH in the cytosol. Formate:NAD+ oxidoreductase (EC 1.17.1.9, 1.2.1.2), encoded by fig|267377.1.peg.1233.
- Tartrate -> H2O + Oxaloacetate in the cytosol. R-Tartrate hydro-lyase (EC 4.2.1.32), encoded by fig|267377.1.peg.1548 or fig|267377.1.peg.130.
Subsystem: Glyoxylate and dicarboxylate metabolism

- H2O + ATP + Pyruvate -> H + Phosphate + Phosphoenolpyruvate + AMP in the cytosol. ATP:pyruvate,water phosphotransferase (EC 2.7.9.2), encoded by fig|267377.1.peg.1094.
- CoA + Pyruvate -> Acetyl-CoA + Formate in the cytosol. Acetyl-CoA:formate C-acetyltransferase (EC 2.3.1.54), encoded by fig|267377.1.peg.580.
Subsystem: Pyruvate metabolism

- D-fructose-6-phosphate + Glyceraldehyde3-phosphate <-> D-Xylulose5-phosphate + D-Erythrose4-phosphate in the cytosol. D-Fructose 6-phosphate:D-glyceraldehyde-3-phosphate glycolaldehyde (EC 2.2.1.1), encoded by fig|267377.1.peg.1113 or fig|267377.1.peg.1115.
Subsystem: Carbon fixation in photosynthetic organisms

- H + CoA + ATP + Octadecanoate (n-C18:0) -> PPi + AMP + Stearyl CoA n C180CoA C39H66N7O17P3S in the cytosol. fatty-acid--CoA ligase (octadecanoate) (EC 6.2.1.3), encoded by fig|267377.1.peg.566.
- H + CoA + ATP + Myristic_acid -> PPi + AMP + Myristoyl-CoA in the cytosol. fatty-acid--CoA ligase (tetradecanoate) (EC 6.2.1.3), encoded by fig|267377.1.peg.566.
Subsystem: long-chain fatty acid activation

- UTP + Glucose-1-phosphate <-> PPi + UDP-glucose in the cytosol. UTP:alpha-D-glucose-1-phosphate uridylyltransferase (EC 2.7.7.9), encoded by fig|267377.1.peg.1091.
- H2O + 2 NAD + UDP-glucose <-> 3 H + 2 NADH + UDPglucuronate in the cytosol. UDPglucose:NAD+ oxidoreductase (EC 1.1.1.22), encoded by fig|267377.1.peg.706.
Subsystem: Pentose and glucuronate interconversions

- Formate + ATP + GAR -> H + Phosphate + ADP + N-Formyl-GAR in the cytosol. glycinamide ribonucleotide transformylase (EC 2.1.2.-), encoded by fig|267377.1.peg.123.
Subsystem: superpathway of purine nucleotides de novo biosynthesis II

- Ubiquinone-8 + S-Dihydroorotate -> Ubiquinol-8 + Orotate in the cytosol. dihydoorotic acid dehydrogenase (quinone8) (EC 1.3.3.1, 1.3.5.2), encoded by fig|267377.1.peg.439 and fig|267377.1.peg.919.
Subsystem: superpathway of histidine, purine, and pyrimidine biosynthesis

- H + CoA + ATP + Palmitate -> PPi + AMP + Palmitoyl-CoA in the cytosol. Palmitate:CoA ligase (AMP-forming) (EC 6.2.1.3), encoded by fig|267377.1.peg.566.
- CO2 + CoA + Acetoacetyl-ACP -> H + Acetyl-CoA + Malonyl-acyl-carrierprotein- in the cytosol. beta-ketoacyl-ACP synthase (2) (EC 2.3.1.180), encoded by fig|267377.1.peg.1211.
Subsystem: Fatty acid biosynthesis

- Acetyl-CoA + H2O + Acetoacetyl-CoA -> H + CoA + HMG-CoA in the cytosol. (S)-3-Hydroxy-3-methylglutaryl-CoA acetoacetyl-CoA-lyase (EC 2.3.3.10, 4.1.3.5), encoded by fig|267377.1.peg.1211.
Subsystem: Synthesis and degradation of ketone bodies

- UDP-glucose <-> UDP-galactose in the cytosol. UDPglucose 4-epimerase (EC 5.1.3.2), encoded by fig|267377.1.peg.1090.
Subsystem: Galactose metabolism

- 2-Oxoglutarate + L-Phenylalanine <-> L-Glutamate + Phenylpyruvate in the cytosol. L-Phenylalanine:2-oxoglutarate aminotransferase (EC 2.6.1.1, 2.6.1.5, 2.6.1.57), encoded by fig|267377.1.peg.1072 or (fig|267377.1.peg.1216 and fig|267377.1.peg.1527).
Subsystem: Phenylalanine metabolism

- 2-Oxoglutarate + dTDP-4-amino-4_6-dideoxy-D-glucose <-> L-Glutamate + dTDP-4-oxo-6-deoxy-D-glucose in the cytosol. dTDP-4-amino-4,6-dideoxy-D-glucose:2-oxoglutarate aminotransferase (EC 2.6.1.33), encoded by fig|267377.1.peg.351.
Subsystem: Polyketide sugar unit biosynthesis

- Succinate + Ubiquinone-8 <-> Fumarate + Ubiquinol-8 in the cytosol. succinate dehydrogenase (irreversible) (EC 1.3.5.1, 1.3.99.1), encoded by (fig|267377.1.peg.1277 and fig|267377.1.peg.1067) or fig|267377.1.peg.1277.
Subsystem: aerobic respiration I (cytochrome c)

- UDP-N-acetylglucosamine + Undecaprenylphosphate <-> UMP + Undecaprenyl_diphospho_N-acetyl-glucosamine in the cytosol. UDP-N-acetylglucosamine:undecaprenylphosphate N-acetylglucosamine -1-phosphate transferase (EC 2.7.8.33), encoded by fig|267377.1.peg.1423.
Subsystem: enterobacterial common antigen biosynthesis

- Isopentenyldiphosphate + Farnesyldiphosphate -> PPi + trans_trans_cis-Geranylgeranyl_diphosphate in the cytosol. Farnesyl diphosphate:Isopentenyl diphosphate farnesyl transferase (EC 2.5.1.-), encoded by fig|267377.1.peg.1345.
Subsystem: rubber biosynthesis

- Fumarate + FADH2 -> Succinate + FAD in the cytosol. Succinate:(acceptor) oxidoreductase (EC 1.3.99.1), encoded by fig|267377.1.peg.1277 and unknown gene and fig|267377.1.peg.1067.
Subsystem: Carbon fixation pathways in prokaryotes

- H2O + PPi -> 2 H + 2 Phosphate in the cytosol. Pyrophosphate phosphohydrolase (EC 3.6.1.1), encoded by fig|267377.1.peg.219.
Subsystem: (aminomethyl)phosphonate degradation

- 2 H + Carbamate <-> CO2 + NH3 in the cytosol. carbamate hydro-lyase (EC 3.5.1.110, 4.2.1.104), encoded by unknown gene.
- CO2 + H2O -> H + H2CO3 in the cytosol. Carbonic acid hydro-lyase (EC 4.2.1.1), encoded by fig|267377.1.peg.1299.
Subsystem: Nitrogen metabolism

- CO2 + Aminoacetone <-> H + L-2-Amino-acetoacetate in the cytosol. L-2-amino-3-oxobutanoate decarboxylation (spontaneous), encoded by unknown gene.
Subsystem: aminopropanol phosphate biosynthesis II

- 4 H + Sulfite + 3 NADPH -> 3 H2O + 3 NADP + H2S in the cytosol. hydrogen-sulfide:NADP+ oxidoreductase (EC 1.8.1.2, 1.8.2.2), encoded by fig|267377.1.peg.78.
Subsystem: Sulfur metabolism

- H + ATP + Octadecanoate (n-C18:0) + ACP -> PPi + AMP + Octadecanoyl-ACP in the cytosol. acyl-[acyl-carrier-protein] synthetase  (n-C18:0) (EC 6.2.1.20), encoded by unknown gene.
Subsystem: heptadecane biosynthesis

- L-Aspartate4-semialdehyde + Pyruvate -> H + 2 H2O + Dihydrodipicolinate in the cytosol. L-Aspartate-4-semialdehyde hydro-lyase (adding pyruvate and (EC 4.2.1.52), encoded by fig|267377.1.peg.576.
Subsystem: L-lysine biosynthesis I

- CoA + NAD + 3MOP -> CO2 + NADH + 2-Methylbutyryl-CoA in the cytosol. (S)-3-methyl-2-oxopentanoate:NAD+ 2-oxidoreductase (EC 1.2.1.-, 1.2.1.25), encoded by unknown gene.
Subsystem: L-isoleucine degradation I

- CoA + NAD + 4MOP -> CO2 + NADH + Isovaleryl-CoA in the cytosol. 4-Methyl-2-oxopentanoate:NAD+ oxidoreductase (EC 1.2.1.25), encoded by unknown gene.
Subsystem: L-leucine degradation I

- ADP-L-glycero-D-manno-heptose + kdo2-lipid_a -> ADP + heptosyl-kdo2-lipidA in the cytosol. heptosyltransferase I (LPS core synthesis) (EC 2.4.-.-), encoded by unknown gene.
- ADP-L-glycero-D-manno-heptose + heptosyl-kdo2-lipidA -> ADP + heptosyl-heptosyl-kdo2-lipidA in the cytosol. heptosyltransferase II (LPS core synthesis) (EC 2.-.-.-), encoded by unknown gene.
Subsystem: Lipid A-core biosynthesis (E. coli K-12)

- 2-Oxoglutarate + O2 + Taurine -> CO2 + Sulfite + Succinate + Aminoacetaldehyde in the cytosol. Taurine, 2-oxoglutarate:O2 oxidoreductase (sulfite-forming) (EC 1.14.11.17), encoded by unknown gene.
- ADP + Acetylphosphate -> H + Acetate + ATP in the cytosol. ATP:acetate phosphotransferase (EC 2.7.2.1, 2.7.2.15), encoded by unknown gene.
Subsystem: Taurine and hypotaurine metabolism

- H + NADH + Glycerone-phosphate -> NAD + Glycerol-3-phosphate in the cytosol. sn-Glycerol-3-phosphate:NAD+ 2-oxidoreductase (EC 1.1.1.8, 1.1.1.94), encoded by unknown gene.
Subsystem: Glycerophospholipid metabolism

- D-Ribulose5-phosphate -> D-Arabinose5-phosphate in the cytosol. D-Arabinose-5-phosphate ketol-isomerase (EC 5.3.1.13), encoded by fig|267377.1.peg.1016.
Subsystem: superpathway of (Kdo)2-lipid A biosynthesis

- H + L-Aspartate -> CO2 + beta-Alanine in the cytosol. L-Aspartate 1-carboxy-lyase (EC 4.1.1.11, 4.1.1.15), encoded by unknown gene.
- ATP + Pantoate + beta-Alanine -> PPi + AMP + PAN in the cytosol. (R)-Pantoate:beta-alanine ligase (AMP-forming) (EC 6.3.2.1), encoded by fig|267377.1.peg.87.
Subsystem: beta-Alanine metabolism

- Isopentenyldiphosphate + Geranylgeranyl_diphosphate -> PPi + pendp in the cytosol. GGTT (EC 2.5.1.81), encoded by fig|267377.1.peg.45.
Subsystem: ophiobolin F biosynthesis

- 2 Acetyl-CoA -> CoA + Acetoacetyl-CoA in the cytosol. Acetyl-CoA:acetyl-CoA C-acetyltransferase (EC 2.3.1.9), encoded by fig|267377.1.peg.1212.
Subsystem: Fatty Acid Degradation

- 0.246697 L-Arginine + 0.00309647 CoA + 0.127801 L-Methionine + 35.5403 H2O + 0.427934 L-Alanine + 0.211073 L-Threonine + 0.00309647 NADP + 0.00309647 Mg + 0.00309647 Menaquinone_8 + 0.00309647 NAD + 0.00309647 Riboflavin + 40.1102 ATP + 0.200831 L-Aspartate + 0.50987 Glycine + 0.285438 L-Lysine + 0.179456 L-Serine + 0.00309647 Siroheme + 0.00309647 Fe2 + 0.0841036 CTP + 0.135407 GTP + 0.00309647 Putrescine + 0.00309647 Spermidine + 0.219088 L-Glutamate + 0.219088 L-Glutamine + 0.0214393 dATP + 0.0761465 L-Cysteine + 0.0214393 TTP + 0.375389 L-Leucine + 0.00309647 K + 0.00309647 S-Adenosyl-L-methionine + Protein_biosynthesis + 0.0908319 UTP + 0.120677 L-Tyrosine + DNA_replication + 0.00309647 Co2 + 0.200831 L-Asparagine + 0.00309647 FAD + 0.00309647 Ubiquinone-8 + 0.0250106 Bactoprenyl_diphosphate + 0.0472019 L-Tryptophan + 0.0106076 dCTP + 0.00309647 Pyridoxal_phosphate + 0.184355 L-Proline + 0.00309647 TPP + RNA_transcription + 0.241799 L-Isoleucine + 0.154519 L-Phenylalanine + 0.0106076 dGTP + 0.0792636 L-Histidine + 0.00309647 Cl- + 0.352233 L-Valine + 0.00309647 Sulfate + 0.00309647 2-Demethylmenaquinone_8 + 0.00309647 fe3 + 0.00309647 Mn2 + 0.0250106 Peptidoglycan_polymer_n_subunits + 0.010648 Isoheptadecanoylcardiolipin_B._subtilis + 0.010648 Stearoylcardiolipin_B._subtilis + 0.00309647 Cu2 + 0.010648 Diisoheptadecanoylphosphatidylethanolamine + 0.010648 Diisoheptadecanoylphosphatidylglycerol + 0.00309647 GSH + 0.010648 Dianteisoheptadecanoylphosphatidylethanolamine + 0.00309647 Ca2 + 0.010648 Dianteisoheptadecanoylphosphatidylglycerol + 0.00309647 5-Methyltetrahydrofolate + 0.00309647 Tetrahydrofolate + 0.0250106 core_oligosaccharide_lipid_A + 0.010648 Phosphatidylglycerol_dioctadecanoyl + 0.00309647 Calomide + 0.010648 Anteisoheptadecanoylcardiolipin_B._subtilis + 0.00309647 ACP + 0.010648 phosphatidylethanolamine_dioctadecanoyl + 0.00309647 10-Formyltetrahydrofolate + 0.00309647 Heme + 0.00309647 Zn2 -> 40 H + 39.9969 Phosphate + 40 ADP + 0.484612 PPi + 0.00309647 Dimethylbenzimidazole + 0.00309647 apo-ACP + Biomass + 0.0250106 Peptidoglycan_polymer_n-1_subunits + 0.00309647 Cobinamide in the cytosol. GramNegativeBiomass auto biomass, no gene assigned.
Subsystem: Exchange